Pentose and glucuronate interconversions in Helcococcus kunzii
Subsystem of 40091.23 (emmamglass/PATHGENN), a genome-scale metabolic model of Helcococcus kunzii. It holds 6 reactions and 6 genes.
The model file names no subsystems; reactions are grouped by the subsystem or pathway that their identifiers have in BiGG, VMH, KEGG or MetaCyc, so a group may be only a fragment of its pathway.
Gene identifiers with a prefix, such as bpro:PMF13cell1_02702, appear to be sequence matches in KEGG and can belong to other species.

1. L-ribulose-5-phosphate 4-epimerase (rxn04082_c), EC 5.1.3.4
   L-ribulose-5-phosphate <=> D-Xylulose5-phosphate  (cytosol)
   Genes: bpro:PMF13cell1_02702 or abao:BEQ56_06320

2. 2-Dehydro-3-deoxy-D-gluconate:NAD+ 5-oxidoreductase (rxn01124_c), EC 1.1.1.125, 1.1.1.127
   2-keto-3-deoxygluconate + NAD <=> 2,5-Diketo-3-deoxy-D-gluconate + NADH + H+  (cytosol)
   Genes: cbv:U729_2510

3. 5-Dehydro-4-deoxy-D-glucuronate ketol-isomerase (rxn03043_c), EC 5.3.1.17
   5-Dehydro-4-deoxy-D-glucuronate <=> 2,5-Diketo-3-deoxy-D-gluconate  (cytosol)
   Genes: bcoa:BF29_1332

4. 2,5-dioxopentanoate:NADP+ 5-oxidoreductase (rxn00196_c), EC 1.2.1.26, 1.2.1.3
   2,5-Dioxopentanoate + H2O + NADP <=> NADPH + 2-Oxoglutarate + 2 H+  (cytosol)
   Genes: dho:Dia5BBH33_02840

5. Ribulose Phosphate 3 Epimerase (rxn33862_c), EC 5.-.-.-, 5.1.3.1, 5.1.3.22
   L-ribulose-5-phosphate <=> L-Xylulose 5-phosphate  (cytosol)
   Genes: cchv:BTM20_02820

6. UTP:alpha-D-glucose-1-phosphate uridylyltransferase (rxn00213_c), EC 2.7.7.9
   UTP + Glucose-1-phosphate => PPi + UDP-glucose  (cytosol)